Caprolactam degradation - Mycobacterium tuberculosis CAS/NITR204
KEGG pathway mtuc00930
Organism: Mycobacterium tuberculosis CAS/NITR204 (Prokaryotes > Bacteria > Actinomycetota > Mycobacterium)
The steps and any description are KEGG's general ones. This genome's genes are matched to them by orthology.
Class: Metabolism > Xenobiotics biodegradation and metabolism

[Reactions]
  5-Carboxy-2-pentenoyl-CoA => (3S)-3-Hydroxyadipyl-CoA. 5-Carboxy-2-pentenoyl-CoA + H2O <=> (3S)-3-Hydroxyadipyl-CoA (R06942, EC 4.2.1.17). Catalysed by enoyl-CoA hydratase: J113_10265; 3-hydroxyacyl-CoA dehydrogenase / enoyl-CoA hydratase / 3-hydroxybutyryl-CoA epimerase: J113_06010.
  (3S)-3-Hydroxyadipyl-CoA => 3-Oxoadipyl-CoA. (3S)-3-Hydroxyadipyl-CoA + NAD+ <=> 3-Oxoadipyl-CoA + NADH + H+ (R06941, EC 1.1.1.35). Catalysed by 3-hydroxyacyl-CoA dehydrogenase / enoyl-CoA hydratase / 3-hydroxybutyryl-CoA epimerase: J113_06010.
  Cyclohexane => Cyclohexanol. Cyclohexane + Oxygen + NADH + H+ <=> Cyclohexanol + NAD+ + H2O (R06945, EC 1.14.15.3). Catalysed by alkane 1-monooxygenase: J113_22685.
